Lactobacillus rossiae DSM 15814 (Tjmoutinho/Lactobacillus): Retinol metabolism
Organism: Furfurilactobacillus rossiae DSM 15814
4 reactions and 6 genes.
The model file names no subsystems; reactions are grouped by the subsystem or pathway that their identifiers have in BiGG, VMH, KEGG or MetaCyc, so a group may be only a fragment of its pathway.

1. Palmitoyl-CoA:retinol O-acyltransferase (rxn01701_c), EC 2.3.1.76
   Palmitoyl-CoA + Retinol ⇌ CoA + Retinol palmitate  (cytosol)
   Genes: 1114972_._6_._peg_._1717

2. Acyl-CoA:retinol O-acyltransferase (rxn06160_c), EC 2.3.1.76
   Retinol + Acyl-CoA ⇌ CoA + H+ + Retinyl ester  (cytosol)
   Genes: 1114972_._6_._peg_._1717

3. Retinol:NAD+ oxidoreductase (rxn01530_c), EC 1.1.1.1, 1.1.1.105
   NAD + Retinol ⇌ NADH + H+ + Retinal  (cytosol)
   Genes: 1114972_._6_._peg_._1061 or 1114972_._6_._peg_._2473 or 1114972_._6_._peg_._2762 or 1114972_._6_._peg_._846 or 1114972_._6_._peg_._862

4. Palmitoyl-CoA:retinol O-acyltransferase (rxn11892_c), EC 2.3.1.76
   Palmitoyl-CoA + 11-cis-Retinol ⇌ CoA + 11-cis-Retinyl palmitate  (cytosol)
   Genes: 1114972_._6_._peg_._1717